Pathway: Flagellar assembly - Campylobacter jejuni subsp. jejuni 81116
KEGG pathway cju02040
Organism: Campylobacter jejuni subsp. jejuni 81116 (Prokaryotes > Bacteria > Campylobacterota > Campylobacter)
Projected from a reference pathway through KEGG orthologs, so not all of it need apply to this organism.
Class: Cellular Processes > Cell motility

[Genes]
* fliE (C8J_0487): flagellar hook-basal body complex protein FliE [K02408]
* fliF (C8J_0295): flagellar M-ring protein [K02409]
* fliG (C8J_0296): flagellar motor switch protein [K02410]
* fliH (C8J_0297): putative flagellar assembly protein [K02411]
* fliI (C8J_0184): flagellum-specific ATP synthase FliI [K02412; EC 7.4.2.8]
* C8J_0044: hypothetical protein [K02414]
* fliL (C8J_1322): possible flagellar protein [K02415]
* fliM (C8J_0053): flagellar motor switch protein [K02416]
* fliN (C8J_0328): flagellar motor switch protein [K02417]
* fliY (C8J_0052): putative flagellar motor switch protein [K02417]
* fliP (C8J_0767): flagellar biosynthesis protein [K02419]
* fliQ (C8J_1576): flagellar biosynthetic protein [K02420]
* fliR (C8J_1123): flagellar biosynthetic protein FliR [K02421]
* flhA (C8J_0820): flagellar biosynthesis protein FlhA [K02400]
* flhB (C8J_0312): flagellar biosynthetic protein [K02401]
* C8J_0720: putative periplasmic protein [K02386]
* flgB (C8J_0489): flagellar basal-body rod protein FlgB [K02387]
* flgC (C8J_0488): flagellar basal-body rod protein [K02388]
* flgD (C8J_0045): putative flagellar hook assembly protein [K02389]
* flgE (C8J_0046): flagellar hook protein flgE [K02390]
* C8J_1629: hypothetical protein [K02390]
* flgG2 (C8J_0664): putative flagellar basal-body rod protein [K02391]
* flgG (C8J_0665): flagellar basal-body rod protein [K02392]
* flgH (C8J_0655): putative flagellar L-ring protein precursor [K02393]
* flgI (C8J_1368): flagellar P-ring protein FlgI [K02394]
* C8J_1369: hypothetical protein [K02395]
* C8J_1372: flagellar hook-associated protein FlgK, putative [K02396]
* flaD (C8J_0824): putative flagellin [K02397]
* C8J_0963: putative lipoprotein [K09860]
* C8J_0962: hypothetical protein [K24346]
* C8J_1255: hypothetical protein [K02406]
* flaC (C8J_0687): flagellin [K02406]
* C8J_1256: hypothetical protein [K02406]
* fliD (C8J_0509): flagellar hook-associated protein FliD [K02407]
* fliS (C8J_0510): flagellar protein [K02422]
* motA (C8J_0314): putative flagellar motor proton channel [K02556]
* C8J_0561: chemotaxis protein MotB, putative [K02557]
* C8J_0313: chemotaxis protein MotB, putative [K02557]
* rpoD (C8J_0938): RNA polymerase sigma factor RpoD [K03086]
* rpoN (C8J_0625): RNA polymerase sigma-54 factor [K03092]
* fliA (C8J_0054): RNA polymerase sigma factor, sigma-F [K02405]
